Pathway: Metabolic pathways - Sporisorium graminicola (part 1 of 8)
KEGG pathway sgra01100
Organism: Sporisorium graminicola (Eukaryotes > Fungi > Basidiomycetes > Ustilaginomycetes)
Derived from the reference map by orthology, which does not show that the pathway is active here.
Class: Pathway map

## Fatty acid biosynthesis, elongation (module M00083, complete in this genome)
1) Acetyl-[acyl-carrier protein] + Malonyl-[acyl-carrier protein] <=> Acetoacetyl-[acp]. Acetyl-[acyl-carrier protein] + Malonyl-[acyl-carrier protein] <=> Acetoacetyl-[acp] + CO2 + Acyl-carrier protein (R04355, EC 2.3.1.86). Catalysed by fatty acid synthase subunit alpha, fungi type: EX895_005623.
2) Acetoacetyl-[acp] <=> (3R)-3-Hydroxybutanoyl-[acyl-carrier protein]. (3R)-3-Hydroxybutanoyl-[acyl-carrier protein] + NADP+ <=> Acetoacetyl-[acp] + NADPH + H+ (R04533, EC 1.1.1.100, 2.3.1.86). Catalysed by 3-oxoacyl-[acyl-carrier protein] reductase: EX895_003902; fatty acid synthase subunit alpha, fungi type: EX895_005623.
3) (3R)-3-Hydroxybutanoyl-[acyl-carrier protein] <=> But-2-enoyl-[acyl-carrier protein]. (3R)-3-Hydroxybutanoyl-[acyl-carrier protein] <=> But-2-enoyl-[acyl-carrier protein] + H2O (R04428, EC 2.3.1.86). Catalysed by fatty acid synthase subunit beta, fungi type: EX895_002632.
4) But-2-enoyl-[acyl-carrier protein] <=> Butyryl-[acp]. Butyryl-[acp] + NADP+ <=> But-2-enoyl-[acyl-carrier protein] + NADPH + H+ (R04430, EC 2.3.1.86). Catalysed by fatty acid synthase subunit beta, fungi type: EX895_002632.
5) Butyryl-[acp] + Malonyl-[acyl-carrier protein] <=> 3-Oxohexanoyl-[acp]. Butyryl-[acp] + Malonyl-[acyl-carrier protein] <=> 3-Oxohexanoyl-[acp] + CO2 + Acyl-carrier protein (R04952, EC 2.3.1.86). Catalysed by fatty acid synthase subunit alpha, fungi type: EX895_005623.
6) 3-Oxohexanoyl-[acp] <=> (3R)-3-Hydroxyhexanoyl-[acyl-carrier protein]. (3R)-3-Hydroxyhexanoyl-[acyl-carrier protein] + NADP+ <=> 3-Oxohexanoyl-[acp] + NADPH + H+ (R04953, EC 1.1.1.100, 2.3.1.86). Catalysed by 3-oxoacyl-[acyl-carrier protein] reductase: EX895_003902; fatty acid synthase subunit alpha, fungi type: EX895_005623.
7) (3R)-3-Hydroxyhexanoyl-[acyl-carrier protein] <=> trans-Hex-2-enoyl-[acp]. (3R)-3-Hydroxyhexanoyl-[acyl-carrier protein] <=> trans-Hex-2-enoyl-[acp] + H2O (R04954, EC 2.3.1.86). Catalysed by fatty acid synthase subunit beta, fungi type: EX895_002632.
8) trans-Hex-2-enoyl-[acp] <=> Hexanoyl-[acp]. Hexanoyl-[acp] + NADP+ <=> trans-Hex-2-enoyl-[acp] + NADPH + H+ (R04956, EC 2.3.1.86). Catalysed by fatty acid synthase subunit beta, fungi type: EX895_002632.
9) Hexanoyl-[acp] + Malonyl-[acyl-carrier protein] <=> 3-Oxooctanoyl-[acp]. Hexanoyl-[acp] + Malonyl-[acyl-carrier protein] <=> 3-Oxooctanoyl-[acp] + CO2 + Acyl-carrier protein (R04957, EC 2.3.1.86). Catalysed by fatty acid synthase subunit alpha, fungi type: EX895_005623.
10) 3-Oxooctanoyl-[acp] <=> (3R)-3-Hydroxyoctanoyl-[acyl-carrier protein]. (3R)-3-Hydroxyoctanoyl-[acyl-carrier protein] + NADP+ <=> 3-Oxooctanoyl-[acp] + NADPH + H+ (R04536, EC 1.1.1.100, 2.3.1.86). Catalysed by 3-oxoacyl-[acyl-carrier protein] reductase: EX895_003902; fatty acid synthase subunit alpha, fungi type: EX895_005623.
11) (3R)-3-Hydroxyoctanoyl-[acyl-carrier protein] <=> trans-Oct-2-enoyl-[acp]. (3R)-3-Hydroxyoctanoyl-[acyl-carrier protein] <=> trans-Oct-2-enoyl-[acp] + H2O (R04537, EC 2.3.1.86). Catalysed by fatty acid synthase subunit beta, fungi type: EX895_002632.
12) trans-Oct-2-enoyl-[acp] <=> Octanoyl-[acp]. Octanoyl-[acp] + NADP+ <=> trans-Oct-2-enoyl-[acp] + NADPH + H+ (R04959, EC 2.3.1.86). Catalysed by fatty acid synthase subunit beta, fungi type: EX895_002632.
13) Octanoyl-[acp] + Malonyl-[acyl-carrier protein] <=> 3-Oxodecanoyl-[acp]. Octanoyl-[acp] + Malonyl-[acyl-carrier protein] <=> 3-Oxodecanoyl-[acp] + CO2 + Acyl-carrier protein (R04960, EC 2.3.1.86). Catalysed by fatty acid synthase subunit alpha, fungi type: EX895_005623.
14) 3-Oxodecanoyl-[acp] <=> (3R)-3-Hydroxydecanoyl-[acyl-carrier protein]. (3R)-3-Hydroxydecanoyl-[acyl-carrier protein] + NADP+ <=> 3-Oxodecanoyl-[acp] + NADPH (R04534, EC 1.1.1.100, 2.3.1.86). Catalysed by 3-oxoacyl-[acyl-carrier protein] reductase: EX895_003902; fatty acid synthase subunit alpha, fungi type: EX895_005623.
15) (3R)-3-Hydroxydecanoyl-[acyl-carrier protein] <=> trans-Dec-2-enoyl-[acp]. (3R)-3-Hydroxydecanoyl-[acyl-carrier protein] <=> trans-Dec-2-enoyl-[acp] + H2O (R04535, EC 2.3.1.86). Catalysed by fatty acid synthase subunit beta, fungi type: EX895_002632.
16) trans-Dec-2-enoyl-[acp] <=> Decanoyl-[acp]. Decanoyl-[acp] + NADP+ <=> trans-Dec-2-enoyl-[acp] + NADPH + H+ (R04962, EC 2.3.1.86). Catalysed by fatty acid synthase subunit beta, fungi type: EX895_002632.
17) Decanoyl-[acp] + Malonyl-[acyl-carrier protein] <=> 3-Oxododecanoyl-[acp]. Decanoyl-[acp] + Malonyl-[acyl-carrier protein] <=> 3-Oxododecanoyl-[acp] + CO2 + Acyl-carrier protein (R04963, EC 2.3.1.86). Catalysed by fatty acid synthase subunit alpha, fungi type: EX895_005623.
18) 3-Oxododecanoyl-[acp] <=> (3R)-3-Hydroxydodecanoyl-[acyl-carrier protein]. (3R)-3-Hydroxydodecanoyl-[acyl-carrier protein] + NADP+ <=> 3-Oxododecanoyl-[acp] + NADPH + H+ (R04964, EC 1.1.1.100, 2.3.1.86). Catalysed by 3-oxoacyl-[acyl-carrier protein] reductase: EX895_003902; fatty acid synthase subunit alpha, fungi type: EX895_005623.
19) (3R)-3-Hydroxydodecanoyl-[acyl-carrier protein] <=> trans-Dodec-2-enoyl-[acp]. (3R)-3-Hydroxydodecanoyl-[acyl-carrier protein] <=> trans-Dodec-2-enoyl-[acp] + H2O (R04965, EC 2.3.1.86). Catalysed by fatty acid synthase subunit beta, fungi type: EX895_002632.
20) trans-Dodec-2-enoyl-[acp] <=> Dodecanoyl-[acyl-carrier protein]. Dodecanoyl-[acyl-carrier protein] + NADP+ <=> trans-Dodec-2-enoyl-[acp] + NADPH + H+ (R04725, EC 2.3.1.86). Catalysed by fatty acid synthase subunit beta, fungi type: EX895_002632.
21) Dodecanoyl-[acyl-carrier protein] + Malonyl-[acyl-carrier protein] <=> 3-Oxotetradecanoyl-[acp]. Dodecanoyl-[acyl-carrier protein] + Malonyl-[acyl-carrier protein] <=> 3-Oxotetradecanoyl-[acp] + CO2 + Acyl-carrier protein (R04726, EC 2.3.1.86). Catalysed by fatty acid synthase subunit alpha, fungi type: EX895_005623.
22) 3-Oxotetradecanoyl-[acp] <=> (3R)-3-Hydroxytetradecanoyl-[acyl-carrier protein]. (3R)-3-Hydroxytetradecanoyl-[acyl-carrier protein] + NADP+ <=> 3-Oxotetradecanoyl-[acp] + NADPH + H+ (R04566, EC 1.1.1.100, 2.3.1.86). Catalysed by 3-oxoacyl-[acyl-carrier protein] reductase: EX895_003902; fatty acid synthase subunit alpha, fungi type: EX895_005623.
23) (3R)-3-Hydroxytetradecanoyl-[acyl-carrier protein] <=> trans-Tetradec-2-enoyl-[acp]. (3R)-3-Hydroxytetradecanoyl-[acyl-carrier protein] <=> trans-Tetradec-2-enoyl-[acp] + H2O (R04568, EC 2.3.1.86). Catalysed by fatty acid synthase subunit beta, fungi type: EX895_002632.
24) trans-Tetradec-2-enoyl-[acp] <=> Tetradecanoyl-[acp]. Tetradecanoyl-[acp] + NADP+ <=> trans-Tetradec-2-enoyl-[acp] + NADPH + H+ (R04967, EC 2.3.1.86). Catalysed by fatty acid synthase subunit beta, fungi type: EX895_002632.
25) Tetradecanoyl-[acp] + Malonyl-[acyl-carrier protein] <=> 3-Oxohexadecanoyl-[acp]. Tetradecanoyl-[acp] + Malonyl-[acyl-carrier protein] <=> 3-Oxohexadecanoyl-[acp] + CO2 + Acyl-carrier protein (R04968, EC 2.3.1.86). Catalysed by fatty acid synthase subunit alpha, fungi type: EX895_005623.
26) 3-Oxohexadecanoyl-[acp] <=> (3R)-3-Hydroxypalmitoyl-[acyl-carrier protein]. (3R)-3-Hydroxypalmitoyl-[acyl-carrier protein] + NADP+ <=> 3-Oxohexadecanoyl-[acp] + NADPH + H+ (R04543, EC 1.1.1.100, 2.3.1.86). Catalysed by 3-oxoacyl-[acyl-carrier protein] reductase: EX895_003902; fatty acid synthase subunit alpha, fungi type: EX895_005623.
27) (3R)-3-Hydroxypalmitoyl-[acyl-carrier protein] <=> trans-Hexadec-2-enoyl-[acp]. (3R)-3-Hydroxypalmitoyl-[acyl-carrier protein] <=> trans-Hexadec-2-enoyl-[acp] + H2O (R04544, EC 2.3.1.86). Catalysed by fatty acid synthase subunit beta, fungi type: EX895_002632.
28) trans-Hexadec-2-enoyl-[acp] <=> Hexadecanoyl-[acp]. Hexadecanoyl-[acp] + NADP+ <=> trans-Hexadec-2-enoyl-[acp] + NADPH + H+ (R04970, EC 2.3.1.86). Catalysed by fatty acid synthase subunit beta, fungi type: EX895_002632.

## beta-Oxidation (module M00087, complete in this genome)
1) Palmitoyl-CoA <=> trans-Hexadec-2-enoyl-CoA. Palmitoyl-CoA + FAD <=> trans-Hexadec-2-enoyl-CoA + FADH2 (R01279, EC 1.3.3.6, 1.3.8.7). Catalysed by acyl-CoA oxidase: EX895_003746, EX895_005062, EX895_005771; acyl-CoA dehydrogenase: EX895_000922, EX895_004173, EX895_006100.
2) trans-Hexadec-2-enoyl-CoA <=> (S)-3-Hydroxyhexadecanoyl-CoA. (S)-3-Hydroxyhexadecanoyl-CoA <=> trans-Hexadec-2-enoyl-CoA + H2O (R04738, EC 4.2.1.17). Catalysed by enoyl-CoA hydratase: EX895_002522.
3) (S)-3-Hydroxyhexadecanoyl-CoA <=> 3-Oxopalmitoyl-CoA. (S)-3-Hydroxyhexadecanoyl-CoA + NAD+ <=> 3-Oxopalmitoyl-CoA + NADH + H+ (R04737, EC 1.1.1.35). Catalysed by 3-hydroxyacyl-CoA dehydrogenase: EX895_000276, EX895_006148.
4) 3-Oxopalmitoyl-CoA <=> Tetradecanoyl-CoA + Acetyl-CoA. Tetradecanoyl-CoA + Acetyl-CoA <=> CoA + 3-Oxopalmitoyl-CoA (R03991, EC 2.3.1.16). Catalysed by acetyl-CoA acyltransferase 2: EX895_005549; acetyl-CoA acyltransferase 1: EX895_003922, EX895_005374, EX895_006138.
5) Tetradecanoyl-CoA <=> trans-Tetradec-2-enoyl-CoA. Tetradecanoyl-CoA + FAD <=> trans-Tetradec-2-enoyl-CoA + FADH2 (R03990, EC 1.3.3.6, 1.3.8.7). Catalysed by acyl-CoA oxidase: EX895_003746, EX895_005062, EX895_005771; acyl-CoA dehydrogenase: EX895_000922, EX895_004173, EX895_006100.
6) trans-Tetradec-2-enoyl-CoA <=> (S)-3-Hydroxytetradecanoyl-CoA. (S)-3-Hydroxytetradecanoyl-CoA <=> trans-Tetradec-2-enoyl-CoA + H2O (R04740, EC 4.2.1.17). Catalysed by enoyl-CoA hydratase: EX895_002522.
7) (S)-3-Hydroxytetradecanoyl-CoA <=> 3-Oxotetradecanoyl-CoA. (S)-3-Hydroxytetradecanoyl-CoA + NAD+ <=> 3-Oxotetradecanoyl-CoA + NADH (R04739, EC 1.1.1.35). Catalysed by 3-hydroxyacyl-CoA dehydrogenase: EX895_000276, EX895_006148.
8) 3-Oxotetradecanoyl-CoA <=> Lauroyl-CoA + Acetyl-CoA. Lauroyl-CoA + Acetyl-CoA <=> CoA + 3-Oxotetradecanoyl-CoA (R03858, EC 2.3.1.16). Catalysed by acetyl-CoA acyltransferase 2: EX895_005549; acetyl-CoA acyltransferase 1: EX895_003922, EX895_005374, EX895_006138.
9) Lauroyl-CoA <=> 2-trans-Dodecenoyl-CoA. Lauroyl-CoA + FAD <=> 2-trans-Dodecenoyl-CoA + FADH2 (R03857, EC 1.3.3.6, 1.3.8.7). Catalysed by acyl-CoA oxidase: EX895_003746, EX895_005062, EX895_005771; acyl-CoA dehydrogenase: EX895_000922, EX895_004173, EX895_006100.
10) 2-trans-Dodecenoyl-CoA <=> (S)-3-Hydroxydodecanoyl-CoA. (S)-3-Hydroxydodecanoyl-CoA <=> 2-trans-Dodecenoyl-CoA + H2O (R04170, EC 4.2.1.17). Catalysed by enoyl-CoA hydratase: EX895_002522.
11) (S)-3-Hydroxydodecanoyl-CoA <=> 3-Oxododecanoyl-CoA. (S)-3-Hydroxydodecanoyl-CoA + NAD+ <=> 3-Oxododecanoyl-CoA + NADH + H+ (R04741, EC 1.1.1.35). Catalysed by 3-hydroxyacyl-CoA dehydrogenase: EX895_000276, EX895_006148.
12) 3-Oxododecanoyl-CoA <=> Decanoyl-CoA + Acetyl-CoA. Decanoyl-CoA + Acetyl-CoA <=> CoA + 3-Oxododecanoyl-CoA (R04742, EC 2.3.1.16). Catalysed by acetyl-CoA acyltransferase 2: EX895_005549; acetyl-CoA acyltransferase 1: EX895_003922, EX895_005374, EX895_006138.
13) Decanoyl-CoA <=> trans-Dec-2-enoyl-CoA. Decanoyl-CoA + FAD <=> trans-Dec-2-enoyl-CoA + FADH2 (R04754, EC 1.3.3.6, 1.3.8.7). Catalysed by acyl-CoA oxidase: EX895_003746, EX895_005062, EX895_005771; acyl-CoA dehydrogenase: EX895_000922, EX895_004173, EX895_006100.
14) trans-Dec-2-enoyl-CoA <=> (S)-Hydroxydecanoyl-CoA. (S)-Hydroxydecanoyl-CoA <=> trans-Dec-2-enoyl-CoA + H2O (R04744, EC 4.2.1.17). Catalysed by enoyl-CoA hydratase: EX895_002522.
15) (S)-Hydroxydecanoyl-CoA <=> 3-Oxodecanoyl-CoA. (S)-Hydroxydecanoyl-CoA + NAD+ <=> 3-Oxodecanoyl-CoA + NADH + H+ (R04743, EC 1.1.1.35). Catalysed by 3-hydroxyacyl-CoA dehydrogenase: EX895_000276, EX895_006148.
16) 3-Oxodecanoyl-CoA <=> Octanoyl-CoA + Acetyl-CoA. Octanoyl-CoA + Acetyl-CoA <=> CoA + 3-Oxodecanoyl-CoA (R03778, EC 2.3.1.16). Catalysed by acetyl-CoA acyltransferase 2: EX895_005549; acetyl-CoA acyltransferase 1: EX895_003922, EX895_005374, EX895_006138.
17) Octanoyl-CoA <=> trans-Oct-2-enoyl-CoA. Octanoyl-CoA + FAD <=> trans-Oct-2-enoyl-CoA + FADH2 (R03777, EC 1.3.3.6, 1.3.8.7). Catalysed by acyl-CoA oxidase: EX895_003746, EX895_005062, EX895_005771; acyl-CoA dehydrogenase: EX895_000922, EX895_004173, EX895_006100.
18) trans-Oct-2-enoyl-CoA <=> (S)-3-Hydroxyoctanoyl-CoA. (S)-3-Hydroxyoctanoyl-CoA <=> trans-Oct-2-enoyl-CoA + H2O (R04746, EC 4.2.1.17). Catalysed by enoyl-CoA hydratase: EX895_002522.
19) (S)-3-Hydroxyoctanoyl-CoA <=> 3-Oxooctanoyl-CoA. (S)-3-Hydroxyoctanoyl-CoA + NAD+ <=> 3-Oxooctanoyl-CoA + NADH + H+ (R04745, EC 1.1.1.35). Catalysed by 3-hydroxyacyl-CoA dehydrogenase: EX895_000276, EX895_006148.
20) 3-Oxooctanoyl-CoA <=> Hexanoyl-CoA + Acetyl-CoA. Hexanoyl-CoA + Acetyl-CoA <=> CoA + 3-Oxooctanoyl-CoA (R04747, EC 2.3.1.16). Catalysed by acetyl-CoA acyltransferase 2: EX895_005549; acetyl-CoA acyltransferase 1: EX895_003922, EX895_005374, EX895_006138.
21) Hexanoyl-CoA <=> trans-Hex-2-enoyl-CoA. Hexanoyl-CoA + FAD <=> trans-Hex-2-enoyl-CoA + FADH2 (R04751, EC 1.3.3.6, 1.3.8.5, 1.3.8.7). Catalysed by acyl-CoA oxidase: EX895_003746, EX895_005062, EX895_005771; acyl-CoA dehydrogenase: EX895_000922, EX895_004173, EX895_006100; short-chain 2-methylacyl-CoA dehydrogenase: EX895_003668.
22) trans-Hex-2-enoyl-CoA <=> (S)-Hydroxyhexanoyl-CoA. (S)-Hydroxyhexanoyl-CoA <=> trans-Hex-2-enoyl-CoA + H2O (R04749, EC 4.2.1.17). Catalysed by enoyl-CoA hydratase: EX895_002522.
23) (S)-Hydroxyhexanoyl-CoA <=> 3-Oxohexanoyl-CoA. (S)-Hydroxyhexanoyl-CoA + NAD+ <=> 3-Oxohexanoyl-CoA + NADH + H+ (R04748, EC 1.1.1.35). Catalysed by 3-hydroxyacyl-CoA dehydrogenase: EX895_000276, EX895_006148.
24) 3-Oxohexanoyl-CoA <=> Butanoyl-CoA + Acetyl-CoA. Acetyl-CoA + Butanoyl-CoA <=> CoA + 3-Oxohexanoyl-CoA (R01177, EC 2.3.1.16, 2.3.1.9). Catalysed by acetyl-CoA C-acetyltransferase: EX895_006586; acetyl-CoA acyltransferase 2: EX895_005549; acetyl-CoA acyltransferase 1: EX895_003922, EX895_005374, EX895_006138.
25) Butanoyl-CoA <=> Crotonoyl-CoA. Butanoyl-CoA + FAD <=> FADH2 + Crotonoyl-CoA (R01175, EC 1.3.3.6, 1.3.8.7). Catalysed by acyl-CoA oxidase: EX895_003746, EX895_005062, EX895_005771; acyl-CoA dehydrogenase: EX895_000922, EX895_004173, EX895_006100; short-chain 2-methylacyl-CoA dehydrogenase: EX895_003668.
26) Crotonoyl-CoA <=> (S)-3-Hydroxybutanoyl-CoA. (S)-3-Hydroxybutanoyl-CoA <=> Crotonoyl-CoA + H2O (R03026, EC 4.2.1.17). Catalysed by enoyl-CoA hydratase: EX895_002522.
27) (S)-3-Hydroxybutanoyl-CoA <=> Acetoacetyl-CoA. (S)-3-Hydroxybutanoyl-CoA + NAD+ <=> Acetoacetyl-CoA + NADH + H+ (R01975, EC 1.1.1.35). Catalysed by 3-hydroxyacyl-CoA dehydrogenase: EX895_000276, EX895_006148.
28) Acetoacetyl-CoA <=> Acetyl-CoA. 2 Acetyl-CoA <=> CoA + Acetoacetyl-CoA (R00238, EC 2.3.1.16, 2.3.1.9). Catalysed by acetyl-CoA C-acetyltransferase: EX895_006586; acetyl-CoA acyltransferase 2: EX895_005549; acetyl-CoA acyltransferase 1: EX895_003922, EX895_005374, EX895_006138.

## Pentose phosphate pathway (Pentose phosphate cycle) (module M00004, complete in this genome)
1) beta-D-Glucose 6-phosphate <=> D-Glucono-1,5-lactone 6-phosphate. beta-D-Glucose 6-phosphate + NADP+ <=> D-Glucono-1,5-lactone 6-phosphate + NADPH + H+ (R02736, EC 1.1.1.363, 1.1.1.49). Catalysed by glucose-6-phosphate 1-dehydrogenase: EX895_005739. Alternatively: beta-D-Glucose 6-phosphate + NAD+ <=> D-Glucono-1,5-lactone 6-phosphate + NADH + H+ (R10907, EC 1.1.1.363). Catalysed by glucose-6-phosphate 1-dehydrogenase: EX895_005739.
2) D-Glucono-1,5-lactone 6-phosphate <=> 6-Phospho-D-gluconate. D-Glucono-1,5-lactone 6-phosphate + H2O <=> 6-Phospho-D-gluconate (R02035, EC 3.1.1.31). Catalysed by 6-phosphogluconolactonase: EX895_001240.
3) 6-Phospho-D-gluconate <=> D-Ribulose 5-phosphate. 6-Phospho-D-gluconate + NADP+ <=> D-Ribulose 5-phosphate + CO2 + NADPH + H+ (R01528, EC 1.1.1.44). Catalysed by 6-phosphogluconate dehydrogenase: EX895_005231. Alternatively: 6-Phospho-D-gluconate + NAD+ <=> D-Ribulose 5-phosphate + CO2 + NADH + H+ (R10221, EC 1.1.1.343). Catalysed by 6-phosphogluconate dehydrogenase: EX895_005231.
4) D-Ribulose 5-phosphate <=> D-Xylulose 5-phosphate (R01529, EC 5.1.3.1). Catalysed by ribulose-phosphate 3-epimerase: EX895_000378.
5) From the product of step 3: D-Ribulose 5-phosphate <=> D-Ribose 5-phosphate. D-Ribose 5-phosphate <=> D-Ribulose 5-phosphate (R01056, EC 5.3.1.6). Catalysed by ribose 5-phosphate isomerase A: EX895_001602; ribose 5-phosphate isomerase B: EX895_002461.
6) D-Ribose 5-phosphate + D-Xylulose 5-phosphate <=> Sedoheptulose 7-phosphate + D-Glyceraldehyde 3-phosphate. Sedoheptulose 7-phosphate + D-Glyceraldehyde 3-phosphate <=> D-Ribose 5-phosphate + D-Xylulose 5-phosphate (R01641, EC 2.2.1.1). Catalysed by transketolase: EX895_005700.
7) Sedoheptulose 7-phosphate + D-Glyceraldehyde 3-phosphate <=> D-Erythrose 4-phosphate + D-Fructose 6-phosphate (R08575, EC 2.2.1.2). Catalysed by transaldolase: EX895_001588, EX895_004224.
8) D-Erythrose 4-phosphate + D-Xylulose 5-phosphate <=> D-Fructose 6-phosphate + D-Glyceraldehyde 3-phosphate. D-Fructose 6-phosphate + D-Glyceraldehyde 3-phosphate <=> D-Erythrose 4-phosphate + D-Xylulose 5-phosphate (R01067, EC 2.2.1.1). Catalysed by transketolase: EX895_005700.
9) D-Fructose 6-phosphate <=> alpha-D-Glucose 6-phosphate. alpha-D-Glucose 6-phosphate <=> D-Fructose 6-phosphate (R13199, EC 5.3.1.9). Catalysed by glucose-6-phosphate isomerase: EX895_001444.
10) alpha-D-Glucose 6-phosphate <=> beta-D-Glucose 6-phosphate (R02739, EC 5.1.3.15, 5.3.1.9). Catalysed by glucose-6-phosphate 1-epimerase: EX895_003835; glucose-6-phosphate isomerase: EX895_001444.

## Valine/isoleucine biosynthesis, pyruvate => valine / 2-oxobutanoate => isoleucine (module M00019, complete in this genome)
1) Pyruvate <=> (S)-2-Acetolactate. (S)-2-Acetolactate + CO2 <=> 2 Pyruvate (R00226, EC 2.2.1.6). Catalysed by acetolactate synthase I/II/III large subunit: EX895_005897; acetolactate synthase I/III small subunit: EX895_002565.
2) (S)-2-Acetolactate <=> 3-Hydroxy-3-methyl-2-oxobutanoic acid (R05071, EC 1.1.1.86). Catalysed by ketol-acid reductoisomerase: EX895_000227.
3) 3-Hydroxy-3-methyl-2-oxobutanoic acid => (R)-2,3-Dihydroxy-3-methylbutanoate. (R)-2,3-Dihydroxy-3-methylbutanoate + NADP+ <=> 3-Hydroxy-3-methyl-2-oxobutanoic acid + NADPH + H+ (R04440, EC 1.1.1.86). Catalysed by ketol-acid reductoisomerase: EX895_000227.
- Alternative to steps 2-3: (S)-2-Acetolactate => (R)-2,3-Dihydroxy-3-methylbutanoate. (R)-2,3-Dihydroxy-3-methylbutanoate + NADP+ <=> (S)-2-Acetolactate + NADPH + H+ (R04439, EC 1.1.1.86). Catalysed by ketol-acid reductoisomerase: EX895_000227.
4) (R)-2,3-Dihydroxy-3-methylbutanoate <=> 3-Methyl-2-oxobutanoic acid. (R)-2,3-Dihydroxy-3-methylbutanoate <=> 3-Methyl-2-oxobutanoic acid + H2O (R04441, EC 4.2.1.9). Catalysed by dihydroxy-acid dehydratase: EX895_002750, EX895_005632.
5) 3-Methyl-2-oxobutanoic acid <=> L-Valine. L-Valine + 2-Oxoglutarate <=> 3-Methyl-2-oxobutanoic acid + L-Glutamate (R01214, EC 2.6.1.42). Catalysed by branched-chain amino acid aminotransferase: EX895_000140, EX895_002896, EX895_005440.
6) New starting compound: 2-Oxobutanoate <=> (S)-2-Aceto-2-hydroxybutanoate. Pyruvate + 2-Oxobutanoate <=> (S)-2-Aceto-2-hydroxybutanoate + CO2 (R08648, EC 2.2.1.6). Catalysed by acetolactate synthase I/II/III large subunit: EX895_005897; acetolactate synthase I/III small subunit: EX895_002565.
7) (S)-2-Aceto-2-hydroxybutanoate <=> (R)-3-Hydroxy-3-methyl-2-oxopentanoate (R05069, EC 1.1.1.86). Catalysed by ketol-acid reductoisomerase: EX895_000227.
8) (R)-3-Hydroxy-3-methyl-2-oxopentanoate => (R)-2,3-Dihydroxy-3-methylpentanoate. (R)-2,3-Dihydroxy-3-methylpentanoate + NADP+ <=> (R)-3-Hydroxy-3-methyl-2-oxopentanoate + NADPH + H+ (R05068, EC 1.1.1.86). Catalysed by ketol-acid reductoisomerase: EX895_000227.
9) (R)-2,3-Dihydroxy-3-methylpentanoate <=> (S)-3-Methyl-2-oxopentanoic acid. (R)-2,3-Dihydroxy-3-methylpentanoate <=> (S)-3-Methyl-2-oxopentanoic acid + H2O (R05070, EC 4.2.1.9). Catalysed by dihydroxy-acid dehydratase: EX895_002750, EX895_005632.
10) (S)-3-Methyl-2-oxopentanoic acid <=> L-Isoleucine. L-Isoleucine + 2-Oxoglutarate <=> (S)-3-Methyl-2-oxopentanoic acid + L-Glutamate (R02199, EC 2.6.1.42). Catalysed by branched-chain amino acid aminotransferase: EX895_000140, EX895_002896, EX895_005440.

## Glycolysis (Embden-Meyerhof pathway), glucose => pyruvate (module M00001, complete in this genome)
1) alpha-D-Glucose <=> alpha-D-Glucose 6-phosphate. ATP + alpha-D-Glucose <=> ADP + alpha-D-Glucose 6-phosphate (R01786, EC 2.7.1.1). Catalysed by hexokinase: EX895_002471, EX895_005026.
2) alpha-D-Glucose 6-phosphate <=> D-Fructose 6-phosphate. Reaction R13199 (EX895_001444), as in step 9 of module M00004.
3) D-Fructose 6-phosphate <=> D-Fructose 1,6-bisphosphate. ATP + D-Fructose 6-phosphate <=> ADP + D-Fructose 1,6-bisphosphate (R00756, EC 2.7.1.11). Catalysed by 6-phosphofructokinase 1: EX895_005165.
4) D-Fructose 1,6-bisphosphate <=> Glycerone phosphate + D-Glyceraldehyde 3-phosphate (R01068, EC 4.1.2.13). Catalysed by fructose-bisphosphate aldolase, class II: EX895_000904.
5) Glycerone phosphate <=> D-Glyceraldehyde 3-phosphate. D-Glyceraldehyde 3-phosphate <=> Glycerone phosphate (R01015, EC 5.3.1.1). Catalysed by triosephosphate isomerase (TIM): EX895_002460, EX895_005550.
6) D-Glyceraldehyde 3-phosphate <=> 3-Phospho-D-glyceroyl phosphate. D-Glyceraldehyde 3-phosphate + Orthophosphate + NAD+ <=> 3-Phospho-D-glyceroyl phosphate + NADH + H+ (R01061, EC 1.2.1.12). Catalysed by glyceraldehyde 3-phosphate dehydrogenase (phosphorylating): EX895_004762.
7) 3-Phospho-D-glyceroyl phosphate <=> 3-Phospho-D-glycerate. ATP + 3-Phospho-D-glycerate <=> ADP + 3-Phospho-D-glyceroyl phosphate (R01512, EC 2.7.2.3). Catalysed by phosphoglycerate kinase: EX895_000303.
8) 3-Phospho-D-glycerate <=> 2-Phospho-D-glycerate. 2-Phospho-D-glycerate <=> 3-Phospho-D-glycerate (R01518, EC 5.4.2.11). Catalysed by 2,3-bisphosphoglycerate-dependent phosphoglycerate mutase: EX895_003080.
9) 2-Phospho-D-glycerate <=> Phosphoenolpyruvate. 2-Phospho-D-glycerate <=> Phosphoenolpyruvate + H2O (R00658, EC 4.2.1.11). Catalysed by enolase 1/2/3: EX895_005495.
10) Phosphoenolpyruvate <=> Pyruvate. ATP + Pyruvate <=> ADP + Phosphoenolpyruvate (R00200, EC 2.7.1.40). Catalysed by pyruvate kinase: EX895_000182.

## Leucine degradation, leucine => acetoacetate + acetyl-CoA (module M00036, complete in this genome)
1) L-Leucine <=> 4-Methyl-2-oxopentanoate. L-Leucine + 2-Oxoglutarate <=> 4-Methyl-2-oxopentanoate + L-Glutamate (R01090, EC 2.6.1.42). Catalysed by branched-chain amino acid aminotransferase: EX895_000140, EX895_002896, EX895_005440.
2) 4-Methyl-2-oxopentanoate + Enzyme N6-(lipoyl)lysine => [Dihydrolipoyllysine-residue (2-methylpropanoyl)transferase] S-(3-methylbutanoyl)dihydrolipoyllysine. 4-Methyl-2-oxopentanoate + Thiamin diphosphate <=> 3-Methyl-1-hydroxybutyl-ThPP + CO2 (R07601, EC 1.2.4.4). Catalysed by 2-oxoisovalerate dehydrogenase E1 component subunit alpha: EX895_002713; 2-oxoisovalerate dehydrogenase E1 component subunit beta: EX895_005433. Then: 3-Methyl-1-hydroxybutyl-ThPP + Enzyme N6-(lipoyl)lysine <=> [Dihydrolipoyllysine-residue (2-methylpropanoyl)transferase] S-(3-methylbutanoyl)dihydrolipoyllysine + Thiamin diphosphate (R07602, EC 1.2.4.4). Catalysed by 2-oxoisovalerate dehydrogenase E1 component subunit alpha: EX895_002713; 2-oxoisovalerate dehydrogenase E1 component subunit beta: EX895_005433.
3) [Dihydrolipoyllysine-residue (2-methylpropanoyl)transferase] S-(3-methylbutanoyl)dihydrolipoyllysine <=> 3-Methylbutanoyl-CoA + Enzyme N6-(dihydrolipoyl)lysine. 3-Methylbutanoyl-CoA + Enzyme N6-(dihydrolipoyl)lysine <=> CoA + [Dihydrolipoyllysine-residue (2-methylpropanoyl)transferase] S-(3-methylbutanoyl)dihydrolipoyllysine (R04097, EC 2.3.1.168). Catalysed by 2-oxoisovalerate dehydrogenase E2 component (dihydrolipoyl transacylase): EX895_005858.
4) Enzyme N6-(dihydrolipoyl)lysine <=> Enzyme N6-(lipoyl)lysine. Enzyme N6-(dihydrolipoyl)lysine + NAD+ <=> Enzyme N6-(lipoyl)lysine + NADH + H+ (R07618, EC 1.8.1.4). Catalysed by dihydrolipoyl dehydrogenase: EX895_004792.
5) From the product of step 3: 3-Methylbutanoyl-CoA <=> 3-Methylcrotonyl-CoA. 3-Methylbutanoyl-CoA + FAD <=> 3-Methylcrotonyl-CoA + FADH2 (R04095, EC 1.3.8.4, 1.3.8.7). Catalysed by acyl-CoA dehydrogenase: EX895_000922, EX895_004173, EX895_006100; isovaleryl-CoA dehydrogenase: EX895_000342.
6) 3-Methylcrotonyl-CoA <=> 3-Methylglutaconyl-CoA. ATP + 3-Methylcrotonyl-CoA + HCO3- <=> ADP + Orthophosphate + 3-Methylglutaconyl-CoA (R04138, EC 6.4.1.4). Catalysed by 3-methylcrotonyl-CoA carboxylase alpha subunit: EX895_002334; 3-methylcrotonyl-CoA carboxylase beta subunit: EX895_001858.
7) 3-Methylglutaconyl-CoA <=> (S)-3-Hydroxy-3-methylglutaryl-CoA. (S)-3-Hydroxy-3-methylglutaryl-CoA <=> 3-Methylglutaconyl-CoA + H2O (R02085, EC 4.2.1.18). Catalysed by methylglutaconyl-CoA hydratase: EX895_001894, EX895_004025.
8) (S)-3-Hydroxy-3-methylglutaryl-CoA <=> Acetoacetate. (S)-3-Hydroxy-3-methylglutaryl-CoA <=> Acetyl-CoA + Acetoacetate (R01360, EC 4.1.3.4). Catalysed by hydroxymethylglutaryl-CoA lyase: EX895_004097.

## Adenine ribonucleotide degradation, AMP => Urate (module M00958, complete in this genome)
1) AMP <=> IMP. AMP + H2O <=> IMP + Ammonia (R00181, EC 3.5.4.6). Catalysed by AMP deaminase: EX895_002186.
2) IMP <=> Inosine. IMP + H2O <=> Inosine + Orthophosphate (R01126, EC 3.1.3.5). Catalysed by 5'-nucleotidase: EX895_004288; 5'/3'-nucleotidase: EX895_003479.
3) From the substrate of step 1: AMP <=> Adenosine. AMP + H2O <=> Adenosine + Orthophosphate (R00183, EC 3.1.3.5). Catalysed by 5'-nucleotidase: EX895_004288; 5'/3'-nucleotidase: EX895_003479.
4) Adenosine <=> Inosine. Adenosine + H2O <=> Inosine + Ammonia (R01560, EC 3.5.4.4). Catalysed by adenosine deaminase CECR1: EX895_003875.
5) Inosine <=> Hypoxanthine. Inosine + Orthophosphate <=> Hypoxanthine + alpha-D-Ribose 1-phosphate (R01863, EC 2.4.2.1). Catalysed by purine-nucleoside phosphorylase: EX895_003585.
6) Hypoxanthine <=> Xanthine. Hypoxanthine + NAD+ + H2O <=> Xanthine + NADH + H+ (R01768, EC 1.17.1.4). Catalysed by xanthine dehydrogenase/oxidase: EX895_005923. Alternatively: Hypoxanthine + Oxygen + H2O <=> Xanthine + Hydrogen peroxide (R01769, EC 1.17.3.2). Catalysed by xanthine dehydrogenase/oxidase: EX895_005923.
7) Xanthine <=> Urate. Xanthine + NAD+ + H2O <=> Urate + NADH + H+ (R02103, EC 1.17.1.4). Catalysed by xanthine dehydrogenase/oxidase: EX895_005923. Alternatively: Xanthine + H2O + Oxygen <=> Urate + Hydrogen peroxide (R02107, EC 1.17.3.2). Catalysed by xanthine dehydrogenase/oxidase: EX895_005923.

## Deoxyribonucleotide biosynthesis, ADP/GDP/CDP/UDP => dATP/dGTP/dCTP/dUTP (module M00053, complete in this genome)
1) ADP <=> dADP. dADP + Thioredoxin disulfide + H2O <=> Thioredoxin + ADP (R02017, EC 1.17.4.1). Catalysed by ribonucleoside-diphosphate reductase subunit M1: EX895_002277; ribonucleoside-diphosphate reductase subunit M2: EX895_004131.
2) dADP <=> dATP. ATP + dADP <=> ADP + dATP (R01137, EC 2.7.4.6). Catalysed by nucleoside-diphosphate kinase: EX895_001423, EX895_005431, EX895_005619.
3) New starting compound: GDP <=> dGDP. dGDP + Thioredoxin disulfide + H2O <=> GDP + Thioredoxin (R02019, EC 1.17.4.1). Catalysed by ribonucleoside-diphosphate reductase subunit M1: EX895_002277; ribonucleoside-diphosphate reductase subunit M2: EX895_004131.
4) dGDP <=> dGTP. ATP + dGDP <=> ADP + dGTP (R01857, EC 2.7.4.6). Catalysed by nucleoside-diphosphate kinase: EX895_001423, EX895_005431, EX895_005619.
5) New starting compound: CDP <=> dCDP. dCDP + Thioredoxin disulfide + H2O <=> Thioredoxin + CDP (R02024, EC 1.17.4.1). Catalysed by ribonucleoside-diphosphate reductase subunit M1: EX895_002277; ribonucleoside-diphosphate reductase subunit M2: EX895_004131.
6) dCDP <=> dCTP. ATP + dCDP <=> ADP + dCTP (R02326, EC 2.7.4.6). Catalysed by nucleoside-diphosphate kinase: EX895_001423, EX895_005431, EX895_005619.
7) New starting compound: UDP <=> dUDP. dUDP + Thioredoxin disulfide + H2O <=> Thioredoxin + UDP (R02018, EC 1.17.4.1). Catalysed by ribonucleoside-diphosphate reductase subunit M1: EX895_002277; ribonucleoside-diphosphate reductase subunit M2: EX895_004131.
8) dUDP <=> dUTP. ATP + dUDP <=> ADP + dUTP (R02331, EC 2.7.4.6). Catalysed by nucleoside-diphosphate kinase: EX895_001423, EX895_005431, EX895_005619.

## Gluconeogenesis, oxaloacetate => fructose-6P (module M00003, complete in this genome)
1) Oxaloacetate <=> Phosphoenolpyruvate. ATP + Oxaloacetate <=> ADP + Phosphoenolpyruvate + CO2 (R00341, EC 4.1.1.49). Catalysed by phosphoenolpyruvate carboxykinase (ATP): EX895_004527.
2) Phosphoenolpyruvate <=> 2-Phospho-D-glycerate. Reaction R00658 (EX895_005495), as in step 9 of module M00001.
3) 2-Phospho-D-glycerate <=> 3-Phospho-D-glycerate. Reaction R01518 (EX895_003080), as in step 8 of module M00001.
4) 3-Phospho-D-glycerate <=> 3-Phospho-D-glyceroyl phosphate. Reaction R01512 (EX895_000303), as in step 7 of module M00001.
5) 3-Phospho-D-glyceroyl phosphate <=> D-Glyceraldehyde 3-phosphate. Reaction R01061 (EX895_004762), as in step 6 of module M00001.
6) D-Glyceraldehyde 3-phosphate <=> Glycerone phosphate. Reaction R01015 (EX895_002460, EX895_005550), as in step 5 of module M00001.
7) Glycerone phosphate + D-Glyceraldehyde 3-phosphate <=> D-Fructose 1,6-bisphosphate. Reaction R01068 (EX895_000904), as in step 4 of module M00001.
8) D-Fructose 1,6-bisphosphate <=> D-Fructose 6-phosphate. D-Fructose 1,6-bisphosphate + H2O <=> D-Fructose 6-phosphate + Orthophosphate (R00762, EC 3.1.3.11). Catalysed by fructose-1,6-bisphosphatase I: EX895_005361.

## Shikimate pathway, phosphoenolpyruvate + erythrose-4P => chorismate (module M00022, complete in this genome)
1) Phosphoenolpyruvate + D-Erythrose 4-phosphate <=> 2-Dehydro-3-deoxy-D-arabino-heptonate 7-phosphate. Phosphoenolpyruvate + D-Erythrose 4-phosphate + H2O <=> 2-Dehydro-3-deoxy-D-arabino-heptonate 7-phosphate + Orthophosphate (R01826, EC 2.5.1.54). Catalysed by 3-deoxy-7-phosphoheptulonate synthase: EX895_004104, EX895_004871, EX895_005823.
2) 2-Dehydro-3-deoxy-D-arabino-heptonate 7-phosphate <=> 3-Dehydroquinate. 2-Dehydro-3-deoxy-D-arabino-heptonate 7-phosphate <=> 3-Dehydroquinate + Orthophosphate (R03083, EC 4.2.3.4). Catalysed by 3-dehydroquinate synthase: EX895_004394; pentafunctional AROM polypeptide: EX895_006553.
3) 3-Dehydroquinate <=> 3-Dehydroshikimate. 3-Dehydroquinate <=> 3-Dehydroshikimate + H2O (R03084, EC 4.2.1.10). Catalysed by 3-dehydroquinate dehydratase II: EX895_000070, EX895_002615; pentafunctional AROM polypeptide: EX895_006553.
4) 3-Dehydroshikimate <=> Shikimate. Shikimate + NADP+ <=> 3-Dehydroshikimate + NADPH + H+ (R02413, EC 1.1.1.25). Catalysed by pentafunctional AROM polypeptide: EX895_006553.
5) Shikimate <=> Shikimate 3-phosphate. ATP + Shikimate <=> ADP + Shikimate 3-phosphate (R02412, EC 2.7.1.71). Catalysed by pentafunctional AROM polypeptide: EX895_006553.
6) Shikimate 3-phosphate <=> 5-O-(1-Carboxyvinyl)-3-phosphoshikimate. Phosphoenolpyruvate + Shikimate 3-phosphate <=> Orthophosphate + 5-O-(1-Carboxyvinyl)-3-phosphoshikimate (R03460, EC 2.5.1.19). Catalysed by pentafunctional AROM polypeptide: EX895_006553.
7) 5-O-(1-Carboxyvinyl)-3-phosphoshikimate <=> Chorismate. 5-O-(1-Carboxyvinyl)-3-phosphoshikimate <=> Chorismate + Orthophosphate (R01714, EC 4.2.3.5). Catalysed by chorismate synthase: EX895_001925.

## Tryptophan biosynthesis, chorismate => tryptophan (module M00023, complete in this genome)
1) Chorismate <=> Anthranilate. Chorismate + Ammonia <=> Anthranilate + Pyruvate + H2O (R00985, EC 4.1.3.27). Catalysed by anthranilate synthase component I: EX895_000533; anthranilate synthase / indole-3-glycerol phosphate synthase / phosphoribosylanthranilate isomerase: EX895_004908. Alternatively: Chorismate + L-Glutamine <=> Anthranilate + Pyruvate + L-Glutamate (R00986, EC 4.1.3.27). Catalysed by anthranilate synthase component I: EX895_000533; anthranilate synthase / indole-3-glycerol phosphate synthase / phosphoribosylanthranilate isomerase: EX895_004908.
2) Anthranilate <=> N-(5-Phospho-D-ribosyl)anthranilate. N-(5-Phospho-D-ribosyl)anthranilate + Diphosphate <=> Anthranilate + 5-Phospho-alpha-D-ribose 1-diphosphate (R01073, EC 2.4.2.18). Catalysed by anthranilate phosphoribosyltransferase: EX895_000746.
